Vitamin B12 Metabolism in Klebsiella pneumoniae strain KP12771
Subsystem of iYL1228 strain model KP12771, a genome-scale metabolic model of Klebsiella pneumoniae strain KP12771. It holds 14 reactions and 13 genes.

reaction | equation | compartment | EC | gene rule | PMID
Cobalamin biosynthesis | Reduced FMN + H2O + O2 => 5,6-Dimethylbenzimidazole + 1,2-Dioxopropanoic acid + D-Erythrose 4-phosphate + Urea CH4N2O | cytosol | - | - | -
Sirohydrochlorin cobaltochelatase | Co2+ + Dihydrosirohydrochlorin => Cobalt-precorrin-2 + 3 H+ | cytosol | 4.99.1.3 | cbiK | -
Precorrin-2 C20-methyltransferase | S-Adenosyl-L-methionine + Cobalt-precorrin-2 => S-Adenosyl-L-homocysteine + Cobalt-precorrin 3 + H+ | cytosol | 2.1.1.151 | cbiL | -
Precorrin-3B C17-methyltransferase | S-Adenosyl-L-methionine + Cobalt-precorrin 3 => S-Adenosyl-L-homocysteine + Cobalt-precorrin 4 | cytosol | 2.1.1.131 | cbiH | -
Precorrin-4 C11-methyltransferase | S-Adenosyl-L-methionine + Cobalt-precorrin 4 => S-Adenosyl-L-homocysteine + Cobalt-precorrin 5 + H+ | cytosol | 2.1.1.133 | cbiF | -
Precorrin-5 C1-methyltransferase | S-Adenosyl-L-methionine + Cobalt-precorrin 5 + H2O => Acetaldehyde + S-Adenosyl-L-homocysteine + Cobalt-precorrin 6 + H+ | cytosol | 2.1.1.- | cbiG and cbiD | -
Precorrin-6A reductase | Cobalt-precorrin 6 + H+ + Nicotinamide adenine dinucleotide phosphate - reduced => Cobalt-dihydro-precorrin 6 + Nicotinamide adenine dinucleotide phosphate | cytosol | 1.3.1.54 | cbiJ | -
Precorrin-6Y C5,15-methyltransferase (decarboxylating) | 2 S-Adenosyl-L-methionine + Cobalt-dihydro-precorrin 6 => 2 S-Adenosyl-L-homocysteine + CO2 + Cobalt-precorrin 8 + H+ | cytosol | 2.1.1.132 | cbiE and cbiT | -
Precorrin-8X methylmutase | Cobalt-precorrin 8 <=> Cobyrinate | cytosol | 5.4.99.60 | cbiC | -
Cob(II)yrinate a,c-diamide synthase (glutamine-hydrolysing) | 2 ATP C10H12N5O13P3 + Cobyrinate + 2 L-Glutamine + H2O => 2 ADP C10H12N5O10P2 + Cob(II)yrinate a,c diamide + 2 L-Glutamate + H+ + Diphosphate | cytosol | - | - | -
Cob(II)yrinic acid a,c-diamide reductase (fmn-dependent) | 2 Cob(II)yrinate a,c diamide + Reduced FMN => 2 Cob(I)yrinate a,c diamide + FMN C17H19N4O9P + 2 H+ | cytosol | 1.16.8.1 | - | -
Cob(I)yrinic acid a,c-diamide adenosyltransferase | ATP C10H12N5O13P3 + Cob(I)yrinate a,c diamide + H+ => Adenosyl cobyrinate diamide + Inorganic triphosphate | cytosol | 2.5.1.17 | btuR | -
Adenosylcobyric acid synthase (glutamine-hydrolysing) | Adenosyl cobyrinate diamide + 4 ATP C10H12N5O13P3 + 4 L-Glutamine + 4 H2O => Adenosyl-cobyric acid + 4 ADP C10H12N5O10P2 + 4 L-Glutamate + 4 H+ + 4 Phosphate | cytosol | 6.3.5.10 | cbiP | -
Adenosylcobinamide-phosphate synthase | Adenosyl-cobyric acid + 1-Aminopropan-2-ol + ATP C10H12N5O13P3 => Adenosyl cobinamide + ADP C10H12N5O10P2 + H+ + Phosphate | cytosol | 6.3.1.10 | cibB | -

Genes: cibB, cbiP, cbiL, cbiH, cbiF, cbiG, cbiD, cbiE, cbiT, cbiJ, cbiC, btuR, cbiK